A KEGG organism pathway
Organism: Aggregatibacter actinomycetemcomitans 624 (Prokaryotes > Bacteria > other Gammaproteobacteria > Aggregatibacter)
The steps and any description are KEGG's general ones. This genome's genes are matched to them by orthology.

## Interactions and regulation (reference wiring, genes placed by orthology)
Key: -> activation, -| inhibition, => induced expression, =| repressed expression, --- binding, -+- dissociation, ..> indirect effect, -/- lost interaction, ... state change.
ACT75_06795 [luxS] is linked to R-THMF (relation type not given)
R-THMF is linked to ACT75_11330 [lsrR] (relation type not given)
ACT75_11330 [lsrR] =| ACT75_11335 [lsrA]; ACT75_11350 [lsrB]; ACT75_11340 [lsrC]; ACT75_11345 [lsrD]; ACT75_11355 [lsrF]; ACT75_11360 [lsrG]; ACT75_11325 [lsrK]; ACT75_11330 [lsrR]

## Genes
ACT75_06795: S-ribosylhomocysteinase [K07173; EC 4.4.1.21]
ACT75_10490: RNA-binding protein [K03666]
ACT75_11470: anthranilate synthase subunit I [K01657; EC 4.1.3.27]
ACT75_11465: anthranilate synthase subunit II [K01658; EC 4.1.3.27]
ACT75_10945: phospho-2-dehydro-3-deoxyheptonate aldolase [K01626; EC 2.5.1.54]
ACT75_11350: autoinducer 2-binding protein lsrB [K10555]
ACT75_11340: ABC transporter permease [K10556]
ACT75_11345: autoinducer 2 import system permease LsrD [K10557]
ACT75_11335: ABC transporter ATP-binding protein [K10558]
ACT75_11325: autoinducer kinase [K11216; EC 2.7.1.189]
ACT75_11330: transcriptional regulator LsrR [K11531]
ACT75_11355: autoinducer 2 aldolase [K08321; EC 2.3.1.245]
ACT75_11360: autoinducer-2 (AI-2) modifying protein LsrG [K11530; EC 5.3.1.32]
ACT75_01315: potassium transporter Trk [K02055]
ACT75_01320: spermidine/putrescine ABC transporter permease [K02053]
ACT75_01325: spermidine/putrescine ABC transporter permease [K02054]
ACT75_01330: ABC transporter ATP-binding protein [K02052]
ACT75_08645: long-chain fatty acid--CoA ligase [K01897; EC 6.2.1.3]
ACT75_11110: hypothetical protein [K01897; EC 6.2.1.3]
ACT75_05435: cyclic AMP receptor protein [K10914]
ACT75_10190: GTP cyclohydrolase [K01497; EC 3.5.4.25]
ribD (ACT75_00945): 5-amino-6-(5-phosphoribosylamino)uracil reductase [K11752; EC 3.5.4.26, 1.1.1.193]
ACT75_09330: peptide ABC transporter substrate-binding protein [K15580]
ACT75_09325: peptide ABC transporter permease [K15581]
ACT75_09315: peptide ABC transporter permease [K15582]
oppD (ACT75_09310): oligopeptide transporter ATP-binding component [K15583]
ACT75_09305: peptide ABC transporter ATP-binding protein [K10823]
ACT75_10790: tagatose-bisphosphate aldolase [K01635; EC 4.1.2.40]
ACT75_03090: insertase [K03217]
ACT75_07300: preprotein translocase subunit SecE [K03073]
ACT75_07920: preprotein translocase subunit SecG [K03075]
secY (ACT75_04005): preprotein translocase subunit SecY [K03076]
yajC (ACT75_02190): preprotein translocase subunit YajC [K03210]
secA (ACT75_05565): preprotein translocase subunit SecA [K03070; EC 7.4.2.8]
ACT75_07475: cell division protein FtsY [K03110]
ACT75_06020: preprotein translocase subunit SecB [K03071]
ACT75_05660: signal recognition particle [K03106; EC 3.6.5.4]

Name of this pathway: Quorum sensing - Aggregatibacter actinomycetemcomitans 624
KEGG pathway aact02024
Class: Cellular Processes > Cellular community - prokaryotes
